# phospholipid biosynthesis CL(15:0cyclo/19:0cycv8c/15:0cyclo/14:0) (PW001184)

Organism: Escherichia coli K-12 MG1655
Source: ECMDB

## Reactions of these enzymes among the pathway's metabolites
1. Dihydroxyacetone phosphate + Hydrogen Ion + NADPH => NADP + Glycerol 3-phosphate; enzyme: Glycerol-3-phosphate dehydrogenase [NAD(P)+] (gpsA)
2. DG(19:1(9Z)/18:1(9Z)/0:0) + Hydrogen Ion + Cytidine triphosphate => Pyrophosphate + CDP-DG(19:1(9Z)/18:1(9Z)); enzyme: Phosphatidate cytidylyltransferase (cdsA)
3. CDP-DG(19:1(9Z)/18:1(9Z)) + Glycerol 3-phosphate => Hydrogen Ion + Cytidine monophosphate + PGP(18:1(9Z)/18:1(9Z)); enzyme: CDP-diacylglycerol--glycerol-3-phosphate 3-phosphatidyltransferase (pgsA)
4. CDP-DG(19:1(9Z)/18:1(9Z)) + Glycerol 3-phosphate => PGP(14:0/14:0) + Cytidine monophosphate + Hydrogen Ion; enzyme: CDP-diacylglycerol--glycerol-3-phosphate 3-phosphatidyltransferase (pgsA)

## Proteins
1-acyl-sn-glycerol-3-phosphate acyltransferase (plsC, b3018, P26647); Acyl carrier protein (acpP, b1094, P0A6A8); CDP-diacylglycerol--glycerol-3-phosphate 3-phosphatidyltransferase (pgsA, b1912, P0ABF8); CDP-diacylglycerol--serine O-phosphatidyltransferase (pssA, b2585, P23830); Cardiolipin synthase C (clsC, b1046, P75919); Glycerol-3-phosphate acyltransferase (plsB, b4041, P0A7A7); Glycerol-3-phosphate dehydrogenase [NAD(P)+] (gpsA, b3608, P0A6S7); Phosphatidate cytidylyltransferase (cdsA, b0175, P0ABG1); Phosphatidylglycerophosphatase A (pgpA, b0418, P18200); Phosphatidylglycerophosphatase B (pgpB, b1278, P0A924); Phosphatidylserine decarboxylase proenzyme (psd, b4160, P0A8K1)

## Metabolites
CDP-DG(19:1(9Z)/18:1(9Z)); CL(15:0cyclo/19:0cycv8c/15:0cyclo/14:0); Carbon dioxide; Coenzyme A; Cytidine monophosphate; Cytidine triphosphate; DG(19:1(9Z)/18:1(9Z)/0:0); Dihydroxyacetone phosphate; Ethanolamine; Glycerol 3-phosphate; Hydrogen ion; L-Serine; LPA(18:1(9Z)/0:0); NADP; NADPH; Octadecenoyl-CoA (N-C18:1CoA); PE(19:iso/15:0cyclo); PG(15:0cyclo/14:0(3-OH)); PGP(14:0/14:0); PGP(18:1(9Z)/18:1(9Z)); PS(19:iso/15:0cyclo); PS(19:iso/18:1(9Z)); Phosphate; Pyrophosphate; Stearoyl-CoA; Water